# Triacylglycerol Degradation TG(18:2(9Z,12Z)/22:0/18:3(6Z,9Z,12Z)) (SMP0013169, PW014033)

Organism: Arabidopsis thaliana
Category: Metabolite Pathway / Metabolic

## Reactions and transport
1. Water + TG(18:2(9Z,12Z)/22:0/18:3(6Z,9Z,12Z)) => DG(18:2(9Z,12Z)/22:0/0:0) + Gamma-Linolenic acid + Hydrogen Ion; catalyst: triacylglycerol lipase (SDP1); EC 3.1.1.3
2. DG(18:2(9Z,12Z)/22:0/0:0) + Water => MG(0:0/22:0/0:0) + Linoleic acid + Hydrogen Ion; catalyst: diglyceride lipase (?); EC 3.1.1.34/3.1.1.79
3. MG(0:0/22:0/0:0) => MG(22:0/0:0/0:0); spontaneous
4. Water + MG(22:0/0:0/0:0) => Glycerol + Hydrogen Ion + Behenic acid; catalyst: acylhydrolase (DSEL); EC 3.1.1.23
5. Glycerol + Adenosine triphosphate <=> Adenosine diphosphate + Hydrogen Ion + Glycerol 3-phosphate; catalyst: glycerol kinase (NHO1); EC 2.7.1.30
6. Transport: Glycerol 3-phosphate [Cytosol] => Glycerol 3-phosphate [Mitochondrial Inner Membrane]; transporter: glycerol 3-phosphate transporter (?)
7. Glycerol 3-phosphate + an electron-transfer quinone => Glycerone phosphate + electron-transfer quinol; catalyst: glycerol-3-phosphate dehydrogenase (SDP6); EC 1.1.5.3

## Linked pathways
diacylglycerol and triacylglycerol biosynthesis via TG(18:2(9Z,12Z)/22:0/18:3(6Z,9Z,12Z))

## Proteins
glycerol kinase (NHO1, Q9M8L4); acylhydrolase (DSEL, O49523); glycerol 3-phosphate transporter (?, Z0Z000); glycerol-3-phosphate dehydrogenase (SDP6, Q9SS48); diglyceride lipase (?, Z0Z000); triacylglycerol lipase (SDP1, Q9LZA6)

## Metabolites
Adenosine diphosphate; Adenosine triphosphate; Behenic acid; DG(18:2(9Z,12Z)/22:0/0:0); Gamma-Linolenic acid; Glycerol; Glycerol 3-phosphate; Glycerone phosphate; Hydrogen Ion; Linoleic acid; MG(0:0/22:0/0:0); MG(22:0/0:0/0:0); TG(18:2(9Z,12Z)/22:0/18:3(6Z,9Z,12Z)); Water; an electron-transfer quinone; electron-transfer quinol

## Summary
In higher plants, the primary seed storage reserve is triacylglycerol rather than carbohydrates. Thus, triacylglycerol degradation is an important pathway from which plants obtain energy for growth. First, triacylglycerol lipase, an enzyme localized to the oil body (storage vacuole) membrane, catalyzes the conversion of a triglyceride into a 1,2-diglyceride. Second, the predicted enzyme diglyceride lipase (coloured orange in the image) is theorized to catalyze the conversion of a 1,2-diglyceride iinto a 2-acylglycerol. Third, a 2-acylglycerol is spontaneously converted into a 1-monoglyceride. Fourth, acylhydrolase catalyzes the conversion of a 1-monoglyceride into glycerol. Fifth, glycerol kinase catalyzes the conversion of glycerol into glycerol 3-phosphate. Sixth, glycerol-3-phosphate dehydrogenase (coloured dark green in the image), localized to the mitochondrial inner membrane, catalyzes the conversion of glycerol 3-phosphate into glycerone phosphate.

## References
PMID 22303259, PMID 21477884, PMID 14756771, PMID 12586344, PMID 11130712, PMID 27862469, PMID 11130713